No description (dengxiao01/model_contorl): Pentose and glucuronate interconversions
Organism: Staphylococcus aureus subsp. aureus NCTC 8325
5 reactions and 6 genes.
The model file names no subsystems; reactions are grouped by the subsystem or pathway that their identifiers have in BiGG, VMH, KEGG or MetaCyc, so a group may be only a fragment of its pathway.

1. mnxr107042, EC 1.1.1.137, 1.1.1.405
   D-ribulose 5-phosphate + H(+) + NADPH <=> D-ribitol 5-phosphate + NADP(+)  (generic compartment 1)
   Genes: tarJ;SAOUHSC_00226 or tarJ';SAOUHSC_00221

2. mnxr107827, EC 2.7.7.40
   CTP + D-ribitol 5-phosphate + H(+) <=> diphosphate + CDP-L-ribitol  (generic compartment 1)
   Genes: tarI;SAOUHSC_00225 or tarI';SAOUHSC_00220

3. mnxr146238, EC 2.7.1.16, 2.7.1.47
   D-ribulose 5-phosphate + H(+) + ADP <=> ATP + D-ribulose  (generic compartment 1)
   Genes: araB;SAOUHSC_00534

4. mnxr146243, EC 2.7.1.16, 2.7.1.47
   H(+) + ADP + L-ribulose 5-phosphate <=> ATP + L-ribulose  (generic compartment 1)
   Genes: araB;SAOUHSC_00534

5. mnxr152166, EC 2.7.7.23, 2.7.7.64, 2.7.7.9
   UTP + alpha-D-glucose 1-phosphate + H(+) <=> UDP-alpha-D-glucose + diphosphate  (generic compartment 1)
   Genes: gtaB;SAOUHSC_02801